Exchange and demand reactions in Neisseria mucosa C102
Subsystem of EMBL GEMs Neisseria mucosa C102, a genome-scale metabolic model of Neisseria mucosa C102. It holds 124 reactions.

Boundary reactions, extracellular space, both ways: D-Glucose; H2O; H+; 2-Phosphoglycolate; L-Leucine; L-alanine-D-glutamate-meso-2,6-diaminoheptanedioate; 4-Hydroxybenzoate; L-Alanine; Chloride; 5-Methylthio-D-ribose; 4-Aminobutanoate; Acetaldehyde; Acetate; Choline; Phosphate; Ammonium; Adenine; 2-Oxoglutarate; L-Malate; L-Asparagine; L-Cysteine; D-Alanine; L-Glutamine; Glycine; L-Serine; L-Threonine; Maltose; Fe3+; L-Aspartate; L-Phenylalanine; Potassium; L-Proline; Methanol; Butyrate (n-C4:0); Benzoate; Calcium; Citrate; Magnesium; Mn2+; Co2+; Zinc; Succinate; Formate; Cold adapted KDO(2)-lipid (A); Oxalate; CO2; Core oligosaccharide lipid A; Cu2+; O2; L-Glutamate; Decanoate (n-C10:0); Dodecanoate (n-C12:0); D-Lactate; D-Serine; Hexadecanoate (n-C16:0); Hexadecenoate (n-C16:1); Octadecanoate (n-C18:0); Octadecenoate (n-C18:1); Tetradecanoate (n-C14:0); Ethanolamine; Ethanol; H2; Fe2+; Fe(III)hydroxamate; Fe(III)hydoxamate, unloaded; Ferrichrome; Ferrichrome minus Fe(III); D-Fructose; Fumarate; D-Glucose 1-phosphate; Alpha-D-Galactose 1-phosphate; D-Galactose; D-Gluconate; D Gluconate; D-Glucuronate; Glycine betaine; Glycolate; Glycogen; Glycerol; Guanine; Hydrogen sulfide; Protoheme; Hypoxanthine; Taurine; L-Isoleucine; Indole; Myo-Inositol; KDO(2)-lipid IV(A); KDO(2)-lipid (A); L-Lactate; L-Methionine; Molybdate; Nitrous oxide; NMN; Nitrite; N Ribosylnicotinamide C11H15N2O5; Nitrate; Nitric oxide; Octanoate (n-C8:0); Propionate (n-C3:0); L-Prolinylglycine; Putrescine; Pyruvate; Sulfate; L-Tryptophan; L-Valine; Spermidine; D-Sorbitol; Sulfite; Sulfur; Thymine; Toluene; Thiosulfate; Tetradecenoate (n-C14:1); Uracil; Xanthine; Xanthosine.

Boundary reactions, cytosol, leaves the system: 2-Octaprenyl-6-hydroxyphenol; 4-Hydroxy-benzyl alcohol; 5'-deoxyribose; 4-hydroxy-5-methyl-3(2H)-furanone; Lipoate (protein bound); Molybdate; Siroheme.